Fatty acid elongation in an organism or community that the file does not name
Subsystem of HOT1A3_DRAM_gapfill_model_SEED_model (wosnat/HOT1A3-model), a genome-scale metabolic model of an organism or community that the file does not name. It holds 19 reactions and 9 genes.
The model file names no subsystems; reactions are grouped by the subsystem or pathway that their identifiers have in BiGG, VMH, KEGG or MetaCyc, so a group may be only a fragment of its pathway.

1. (S)-3-Hydroxytetradecanoyl-CoA:NAD+ oxidoreductase, EC 1.1.1.211, 1.1.1.35
   NAD + (S)-3-Hydroxytetradecanoyl-CoA <=> NADH + H+ + 3-Oxotetradecanoyl-CoA  (cytosol_0)
   Genes: ACZ81_RS08650 or ACZ81_RS02650 or ACZ81_RS06160

2. Lauroyl-CoA:acetyl-CoA C-acyltransferase, EC 2.3.1.16
   Acetyl-CoA + Lauroyl-CoA <=> CoA + 3-Oxotetradecanoyl-CoA  (cytosol_0)
   Genes: ACZ81_RS02645

3. (S)-3-Hydroxyhexadecanoyl-CoA hydro-lyase, EC 4.2.1.17, 4.2.1.74
   (S)-3-Hydroxyhexadecanoyl-CoA <=> H2O + (2E)-Hexadecenoyl-CoA  (cytosol_0)
   Genes: ACZ81_RS02650 or ACZ81_RS06160

4. (S)-Hydroxyhexanoyl-CoA:NAD+ oxidoreductase, EC 1.1.1.211, 1.1.1.35
   NAD + (S)-Hydroxyhexanoyl-CoA <=> NADH + H+ + 3-Oxohexanoyl-CoA  (cytosol_0)
   Genes: ACZ81_RS08650 or ACZ81_RS06160 or ACZ81_RS02650

5. butanoyl CoA acetyl CoA C butanoyltransferase, EC 2.3.1.16, 2.3.1.9
   Acetyl-CoA + Butyryl-CoA <=> CoA + 3-Oxohexanoyl-CoA  (cytosol_0)
   Genes: ACZ81_RS06155 or ACZ81_RS02645 or ACZ81_RS08280 or ACZ81_RS08655

6. (S)-Hydroxyhexanoyl-CoA hydro-lyase, EC 4.2.1.-, 4.2.1.17, 4.2.1.74
   (S)-Hydroxyhexanoyl-CoA <=> H2O + (2E)-Hexenoyl-CoA  (cytosol_0)
   Genes: ACZ81_RS06160 or ACZ81_RS02650

7. (S)-3-Hydroxyhexadecanoyl-CoA:NAD+ oxidoreductase, EC 1.1.1.211, 1.1.1.35
   NAD + (S)-3-Hydroxyhexadecanoyl-CoA <=> NADH + H+ + 3-Oxopalmitoyl-CoA  (cytosol_0)
   Genes: ACZ81_RS06160 or ACZ81_RS02650 or ACZ81_RS08650

8. myristoyl-CoA:acetylCoA C-myristoyltransferase, EC 2.3.1.155, 2.3.1.16
   Acetyl-CoA + Myristoyl-CoA <=> CoA + 3-Oxopalmitoyl-CoA  (cytosol_0)
   Genes: ACZ81_RS02645

9. Hexanoyl-CoA:acetyl-CoA C-acyltransferase, EC 2.3.1.16
   Acetyl-CoA + Hexanoyl-CoA <=> CoA + 3-Oxooctanoyl-CoA  (cytosol_0)
   Genes: ACZ81_RS02645

10. (S)-Hydroxyoctanoyl-CoA:NAD+ oxidoreductase, EC 1.1.1.211, 1.1.1.35
   NAD + (S)-Hydroxyoctanoyl-CoA <=> NADH + H+ + 3-Oxooctanoyl-CoA  (cytosol_0)
   Genes: ACZ81_RS08650 or ACZ81_RS06160 or ACZ81_RS02650

11. (S)-Hydroxydecanoyl-CoA hydro-lyase, EC 4.2.1.17, 4.2.1.74
   (S)-Hydroxydecanoyl-CoA <=> H2O + (2E)-Decenoyl-CoA  (cytosol_0)
   Genes: ACZ81_RS06160 or ACZ81_RS02650

12. (S)-3-Hydroxydodecanoyl-CoA hydro-lyase, EC 4.2.1.17, 4.2.1.74
   (S)-3-Hydroxydodecanoyl-CoA <=> H2O + (2E)-Dodecenoyl-CoA  (cytosol_0)
   Genes: ACZ81_RS06160 or ACZ81_RS02650

13. (S)-Hydroxydecanoyl-CoA:NAD+ oxidoreductase, EC 1.1.1.211, 1.1.1.35
   NAD + (S)-Hydroxydecanoyl-CoA <=> NADH + H+ + 3-Oxodecanoyl-CoA  (cytosol_0)
   Genes: ACZ81_RS08650

14. Octanoyl-CoA:acetyl-CoA C-acyltransferase, EC 2.3.1.16
   Acetyl-CoA + Octanoyl-CoA <=> CoA + 3-Oxodecanoyl-CoA  (cytosol_0)
   Genes: ACZ81_RS02645

15. (S)-Hydroxyoctanoyl-CoA hydro-lyase, EC 4.2.1.17, 4.2.1.74
   (S)-Hydroxyoctanoyl-CoA <=> H2O + (2E)-Octenoyl-CoA  (cytosol_0)
   Genes: ACZ81_RS02650 or ACZ81_RS06160

16. Decanoyl-CoA:acetyl-CoA C-acyltransferase, EC 2.3.1.16
   Acetyl-CoA + Decanoyl-CoA <=> CoA + 3-Oxododecanoyl-CoA  (cytosol_0)
   Genes: ACZ81_RS02645

17. (S)-3-Hydroxydodecanoyl-CoA:NAD+ oxidoreductase, EC 1.1.1.211, 1.1.1.35
   NAD + (S)-3-Hydroxydodecanoyl-CoA <=> NADH + H+ + 3-Oxododecanoyl-CoA  (cytosol_0)
   Genes: ACZ81_RS06160 or ACZ81_RS02650 or ACZ81_RS08650

18. Palmitoyl-CoA hydrolase, EC 3.1.2.2, 3.1.2.22
   H2O + Palmitoyl-CoA => CoA + H+ + Palmitate  (cytosol_0)
   Genes: ACZ81_RS10170 or ACZ81_RS06835

19. (S)-3-Hydroxytetradecanoyl-CoA hydro-lyase, EC 4.2.1.17, 4.2.1.74
   (S)-3-Hydroxytetradecanoyl-CoA <=> H2O + (2E)-Tetradecenoyl-CoA  (cytosol_0)
   Genes: ACZ81_RS06160 or ACZ81_RS02650